Glycolysis/gluconeogenesis in Streptococcus oralis SK313
Subsystem of AGORA2 Streptococcus oralis SK313, a genome-scale metabolic model of Streptococcus oralis SK313, version 2.01. It holds 24 reactions and 30 genes.

1. Acetyl Coenzyme A Synthetase, EC 6.2.1.1
   Acetate + ATP + CoA → Acetyl-CoA + AMP + Diphosphate  (cytosol)
   Rhea 23179; KEGG R00235; MetaNetX MNXR95413

2. pyruvate dehydrogenase (dihydrolipoamide) reversible, EC 2.3.1.12
   S-Acetyldihydrolipoamide + CoA ⇌ Acetyl-CoA + dihydrolipoamide  (cytosol)
   Genes: Streptococcus_oralis_SK313__.RAST.CDS.764
   MetaNetX MNXR55828

3. pyruvate dehydrogenase (dihydrolipoamide dehydrogenase), EC 1.8.1.4
   dihydrolipoamide + NAD+ → H+ + lipoamide + NADH  (cytosol)
   Genes: Streptococcus_oralis_SK313__.RAST.CDS.765 or Streptococcus_oralis_SK313__.RAST.CDS.1233
   MetaNetX MNXR55548

4. alcohol dehydrogenase (ethanol), EC 1.1.1.1, 1.1.1.71
   Ethanol + NAD+ ⇌ Acetaldehyde + H+ + NADH  (cytosol)
   Genes: Streptococcus_oralis_SK313__.RAST.CDS.2067 or Streptococcus_oralis_SK313__.RAST.CDS.577 or Streptococcus_oralis_SK313__.RAST.CDS.579 or Streptococcus_oralis_SK313__.RAST.CDS.468 or Streptococcus_oralis_SK313__.RAST.CDS.578 or Streptococcus_oralis_SK313__.RAST.CDS.467
   Rhea 25293; KEGG R00754; MetaNetX MNXR95725

5. Enolase, EC 4.2.1.11
   D-Glycerate 2-phosphate ⇌ H2O + Phosphoenolpyruvate  (cytosol)
   Genes: Streptococcus_oralis_SK313__.RAST.CDS.748
   Rhea 10167; KEGG R00658; MetaNetX MNXR97932

6. Pyruvate Kinase, EC 2.7.1.40
   ADP + H+ + Phosphoenolpyruvate → ATP + Pyruvate  (cytosol)
   Genes: Streptococcus_oralis_SK313__.RAST.CDS.941
   Rhea 18160; KEGG R00200; MetaNetX MNXR103371

7. L-Lactate Dehydrogenase, EC 1.1.1.27
   L-lactate + NAD+ ⇌ H+ + NADH + Pyruvate  (cytosol)
   Genes: Streptococcus_oralis_SK313__.RAST.CDS.623 or Streptococcus_oralis_SK313__.RAST.CDS.622
   Rhea 23447; KEGG R00703; MetaNetX MNXR101040

8. fructose-1-phosphate kinase, EC 2.7.1.56
   ATP + D-Fructose 1-phosphate → ADP + D-Fructose 1,6-bisphosphate + H+  (cytosol)
   Genes: Streptococcus_oralis_SK313__.RAST.CDS.881 and Streptococcus_oralis_SK313__.RAST.CDS.1100
   MetaNetX MNXR2301

9. Fructose-Bisphosphate Aldolase, EC 4.1.2.13
   D-Fructose 1,6-bisphosphate ⇌ Dihydroxyacetone phosphate + Glyceraldehyde 3-phosphate  (cytosol)
   Genes: Streptococcus_oralis_SK313__.RAST.CDS.1224
   Rhea 14732; KEGG R01068; MetaNetX MNXR99459

10. Triose-Phosphate Isomerase, EC 5.3.1.1
   Dihydroxyacetone phosphate ⇌ Glyceraldehyde 3-phosphate  (cytosol)
   Genes: Streptococcus_oralis_SK313__.RAST.CDS.1246
   KEGG R01015; MetaNetX MNXR104918

11. glyceraldehyde-3-phosphate dehydrogenase (NADP+) irreversible
   Glyceraldehyde 3-phosphate + H2O + NADP+ → 3-Phospho-D-glycerate + 2 H+ + NADPH  (cytosol)
   Genes: Streptococcus_oralis_SK313__.RAST.CDS.740

12. Phosphoglycerate Kinase, EC 2.7.2.3
   3-Phospho-D-glycerate + ATP ⇌ 3-Phospho-D-glyceroyl phosphate + ADP  (cytosol)
   Genes: Streptococcus_oralis_SK313__.RAST.CDS.1872
   Rhea 14804; KEGG R01512; MetaNetX MNXR102538

13. Glyceraldehyde-3-Phosphate Dehydrogenase, EC 1.2.1.12, 1.2.1.59
   Glyceraldehyde 3-phosphate + NAD+ + phosphate ⇌ 3-Phospho-D-glyceroyl phosphate + H+ + NADH  (cytosol)
   Genes: Streptococcus_oralis_SK313__.RAST.CDS.2068
   Rhea 10303; KEGG R01061; MetaNetX MNXR100040

14. Phosphoglycerate Mutase, EC 5.4.2.1, 5.4.2.11, 5.4.2.12
   D-Glycerate 2-phosphate ⇌ 3-Phospho-D-glycerate  (cytosol)
   Genes: Streptococcus_oralis_SK313__.RAST.CDS.337
   Rhea 15904; KEGG R01518; MetaNetX MNXR102547

15. aldose 1-epimerase (glucose), reversible, EC 5.1.3.3
   beta D-glucose ⇌ D-glucose  (cytosol)
   Genes: Streptococcus_oralis_SK313__.RAST.CDS.102
   MetaNetX MNXR93728

16. Hexokinase (D-Glucose:ATP), EC 2.7.1.1, 2.7.1.2
   ATP + D-glucose → ADP + D-Glucose 6-phosphate + H+  (cytosol)
   Genes: Streptococcus_oralis_SK313__.RAST.CDS.446
   Rhea 17828; KEGG R00299; MetaNetX MNXR100612

17. alpha-D-Glucose 6-phosphate ketol-isomerase, EC 5.3.1.9
   D-Glucose 6-phosphate ⇌ beta-D-glucose 6-phosphate  (cytosol)
   Genes: Streptococcus_oralis_SK313__.RAST.CDS.191
   MetaNetX MNXR69084

18. beta-D-Glucose 6-phosphate ketol-isomerase, EC 5.3.1.9
   beta-D-glucose 6-phosphate ⇌ D-Fructose 6-phosphate  (cytosol)
   Genes: Streptococcus_oralis_SK313__.RAST.CDS.191
   MetaNetX MNXR82946

19. Phosphofructokinase, EC 2.7.1.11
   ATP + D-Fructose 6-phosphate → ADP + D-Fructose 1,6-bisphosphate + H+  (cytosol)
   Genes: Streptococcus_oralis_SK313__.RAST.CDS.942 or Streptococcus_oralis_SK313__.RAST.CDS.943
   MetaNetX MNXR102507

20. Glucose-6-Phosphate Isomerase, EC 5.3.1.9
   D-Glucose 6-phosphate ⇌ D-Fructose 6-phosphate  (cytosol)
   Genes: Streptococcus_oralis_SK313__.RAST.CDS.191
   MetaNetX MNXR102535

21. Phosphoglucomutase, EC 5.4.2.2, 5.4.2.5, 5.4.2.8
   D-Glucose 1-phosphate ⇌ D-Glucose 6-phosphate  (cytosol)
   Genes: Streptococcus_oralis_SK313__.RAST.CDS.733 or Streptococcus_oralis_SK313__.RAST.CDS.732
   KEGG R08639; MetaNetX MNXR102548

22. glucose-1-phosphate adenylyltransferase, EC 2.7.7.27
   ATP + D-Glucose 1-phosphate + H+ → ADP alpha-D-glucoside(2-) + Diphosphate  (cytosol)
   Genes: Streptococcus_oralis_SK313__.RAST.CDS.742 and Streptococcus_oralis_SK313__.RAST.CDS.743
   MetaNetX MNXR33815

23. ATPD-glucose 6-phosphotransferase, EC 2.7.1.1
   ATP + beta D-glucose → ADP + beta-D-glucose 6-phosphate + H+  (cytosol)
   Genes: Streptococcus_oralis_SK313__.RAST.CDS.446
   MetaNetX MNXR5673

24. Phosphofructokinase, EC 2.7.1.11
   ATP + D-Tagatose 6-phosphate → ADP + H+ + D-Tagatose 1,6-biphosphate  (cytosol)
   Genes: (Streptococcus_oralis_SK313__.RAST.CDS.1100 and Streptococcus_oralis_SK313__.RAST.CDS.881) or (Streptococcus_oralis_SK313__.RAST.CDS.943 or Streptococcus_oralis_SK313__.RAST.CDS.942)
   MetaNetX MNXR4173

Genes: Streptococcus_oralis_SK313__.RAST.CDS.2067, Streptococcus_oralis_SK313__.RAST.CDS.577, Streptococcus_oralis_SK313__.RAST.CDS.579, Streptococcus_oralis_SK313__.RAST.CDS.468, Streptococcus_oralis_SK313__.RAST.CDS.578, Streptococcus_oralis_SK313__.RAST.CDS.467, Streptococcus_oralis_SK313__.RAST.CDS.740, Streptococcus_oralis_SK313__.RAST.CDS.748, Streptococcus_oralis_SK313__.RAST.CDS.1224, Streptococcus_oralis_SK313__.RAST.CDS.881, Streptococcus_oralis_SK313__.RAST.CDS.1100, Streptococcus_oralis_SK313__.RAST.CDS.191, Streptococcus_oralis_SK313__.RAST.CDS.102, Streptococcus_oralis_SK313__.RAST.CDS.2068, Streptococcus_oralis_SK313__.RAST.CDS.742, Streptococcus_oralis_SK313__.RAST.CDS.743, Streptococcus_oralis_SK313__.RAST.CDS.446, Streptococcus_oralis_SK313__.RAST.CDS.623, Streptococcus_oralis_SK313__.RAST.CDS.622, Streptococcus_oralis_SK313__.RAST.CDS.764, Streptococcus_oralis_SK313__.RAST.CDS.765, Streptococcus_oralis_SK313__.RAST.CDS.1233, Streptococcus_oralis_SK313__.RAST.CDS.942, Streptococcus_oralis_SK313__.RAST.CDS.943, Streptococcus_oralis_SK313__.RAST.CDS.1872, Streptococcus_oralis_SK313__.RAST.CDS.337, Streptococcus_oralis_SK313__.RAST.CDS.733, Streptococcus_oralis_SK313__.RAST.CDS.732, Streptococcus_oralis_SK313__.RAST.CDS.941, Streptococcus_oralis_SK313__.RAST.CDS.1246